NT5011 (franciscozorrilla/melanie_screen_GEMs): Pyruvate metabolism
Organism: an organism or community that the file does not name
8 reactions and 9 genes.
The model file names no subsystems; reactions are grouped by the subsystem or pathway that their identifiers have in BiGG, VMH, KEGG or MetaCyc, so a group may be only a fragment of its pathway.

1. Acetaldehyde dehydrogenase (acetylating) (ACALD), EC 1.2.1.10
   Acetaldehyde + Coenzyme A + Nicotinamide adenine dinucleotide ⇌ Acetyl-CoA + H+ + Nicotinamide adenine dinucleotide - reduced  (cytosol)
   Genes: NZ_LR027880_1_2623

2. Phosphotransacetylase (PTAr), EC 2.3.1.8
   Acetyl-CoA + Phosphate ⇌ Acetyl phosphate + Coenzyme A  (cytosol)
   Genes: NZ_LR027880_1_141

3. Acetate kinase (ACKr), EC 2.7.2.15
   Acetate + ATP ⇌ Acetyl phosphate + ADP  (cytosol)
   Genes: NZ_LR027880_1_3042

4. D-Lactaldehyde NAD+ oxidoreductase (glutathione-formylating) (LALDO)
   Reduced glutathione + D-Lactaldehyde + Nicotinamide adenine dinucleotide ⇌ H+ + (R)-S-Lactoylglutathione + Nicotinamide adenine dinucleotide - reduced  (cytosol)

5. D-lactate dehydrogenase (LDH_D), EC 1.1.1.28
   D-Lactate + Nicotinamide adenine dinucleotide ⇌ H+ + Nicotinamide adenine dinucleotide - reduced + Pyruvate  (cytosol)

6. Pyruvate formate lyase (PFL), EC 2.3.1.54
   Coenzyme A + Pyruvate → Acetyl-CoA + Formate  (cytosol)
   Genes: NZ_LR027880_1_3312 or NZ_LR027880_1_3313

7. Sodium transport out via ABC system (NAabcO), EC 3.6.3.15, 3.6.3.7
   ATP [cytosol] + H2O [cytosol] + Sodium [cytosol] → ADP [cytosol] + H+ [cytosol] + Phosphate [cytosol] + Sodium [extracellular space]
   Genes: NZ_LR027880_1_3152 and NZ_LR027880_1_3153

8. Oxaloacetate decarboxylase (OAADC), EC 4.1.1.3
   H+ + Oxaloacetate → CO2 + Pyruvate  (cytosol)
   Genes: NZ_LR027880_1_2069 or (NZ_LR027880_1_2069 and NZ_LR027880_1_2070)